# Cardiolipin Biosynthesis CL(13:0/a-21:0/23:0/23:0) (PW198634)

Organism: Homo sapiens
Category: Metabolic

## Reactions among these elements
1. Dihydroxyacetone phosphate + NADH => Glycerol 3-phosphate + NAD; catalysed by Glycerol-3-phosphate dehydrogenase [NAD(+)], cytoplasmic (GPD1)

## Proteins
Glycerol-3-phosphate dehydrogenase [NAD(+)], cytoplasmic (GPD1, P21695); 1-Acyl-sn-glycerol-3-phosphate acyltransferase epsilon (AGPAT5, Q9NUQ2); Phosphatidate cytidylyltransferase 2 (CDS2, O95674); CDP-diacylglycerol--glycerol-3-phosphate 3-phosphatidyltransferase, mitochondrial (PGS1, Q32NB8); Phosphatidylglycerophosphatase and protein-tyrosine phosphatase 1 (PTPMT1, Q8WUK0); Glycerol-3-phosphate acyltransferase

## Genes in the diagram
GPAM

## Metabolites
Anteisoheneicosanoyl-CoA; Coenzyme A; Cytidine monophosphate; Cytidine triphosphate; Dihydroxyacetone phosphate; Glycerol 3-phosphate; Hydrogen Ion; NAD; NADH; PG(16:0/16:0); Phosphate; Pyrophosphate; Tridecanoyl-CoA; Water

## Summary
Cardiolipin (CL) is an important component of the inner mitochondrial membrane where it constitutes about 20% of the total lipid composition. It is essential for the optimal function of numerous enzymes that are involved in mitochondrial energy metabolism (Wikipedia). Cardiolipin biosynthesis occurs mainly in the mitochondria, but there also exists an alternative synthesis route for CDP-diacylglycerol that takes place in the endoplasmic reticulum. This second route may supplement this pathway. All membrane-localized enzymes are coloured dark green in the image. First, dihydroxyacetone phosphate (or glycerone phosphate) from glycolysis is used by the cytosolic enzyme glycerol-3-phosphate dehydrogenase [NAD(+)] to synthesize sn-glycerol 3-phosphate. Second, the mitochondrial outer membrane enzyme glycerol-3-phosphate acyltransferase esterifies an acyl-group to the sn-1 position of sn-glycerol 3-phosphate to form 1-acyl-sn-glycerol 3-phosphate (lysophosphatidic acid or LPA). Third, the enzyme 1-acyl-sn-glycerol-3-phosphate acyltransferase converts LPA into phosphatidic acid (PA or 1,2-diacyl-sn-glycerol 3-phosphate) by esterifying an acyl-group to the sn-2 position of the glycerol backbone. PA is then transferred to the inner mitochondrial membrane to continue cardiolipin synthesis. Fourth, magnesium-dependent phosphatidate cytidylyltransferase catalyzes the conversion of PA into CDP-diacylglycerol. Fifth, CDP-diacylglycerol--glycerol-3-phosphate 3-phosphatidyltransferase synthesizes phosphatidylglycerophosphate (PGP). Sixth, phosphatidylglycerophosphatase and protein-tyrosine phosphatase dephosphorylates PGP to form phosphatidylglycerol (PG). Last, cardiolipin synthase catalyzes the synthesis of cardiolipin by transferring a phosphatidyl group from a second CDP-diacylglycerol to PG. It requires a divalent metal cation cofactor.

## References
PMID 16678169, PMID 21173190, PMID 22409430, PMID 18238778, PMID 16460752